One subsystem of Lactobacillus plantarum 2025 (Tjmoutinho/Lactobacillus), a genome-scale metabolic model of Lactiplantibacillus plantarum 2025: 9 reactions and 11 genes.
The model file names no subsystems; reactions are grouped by the subsystem or pathway that their identifiers have in BiGG, VMH, KEGG or MetaCyc, so a group may be only a fragment of its pathway.

reaction | equation | compartment | EC | gene rule | PMID
sn-Glycero-3-phosphocholine glycerophosphohydrolase | H2O + Glycerophosphocholine -> H+ + Glycerol-3-phosphate + Choline | cytosol | 3.1.4.2, 3.1.4.46 | 1385856_._3_._peg_._587 or 1385856_._3_._peg_._876 | -
sn-Glycerol-3-phosphate:oxygen 2-oxidoreductase | O2 + Glycerol-3-phosphate -> H2O2 + Glycerone-phosphate | cytosol | 1.1.3.21 | 1385856_._3_._peg_._3386 or 1385856_._3_._peg_._3387 or 1385856_._3_._peg_._3388 | -
sn-Glycerol-3-phosphate:NADP+ 2-oxidoreductase | NADP + Glycerol-3-phosphate <-> NADPH + H+ + Glycerone-phosphate | cytosol | 1.1.1.94 | 1385856_._3_._peg_._2397 or 1385856_._3_._peg_._2397 | -
sn-Glycerol-3-phosphate:NAD+ 2-oxidoreductase | NAD + Glycerol-3-phosphate <-> NADH + H+ + Glycerone-phosphate | cytosol | 1.1.1.8, 1.1.1.94 | 1385856_._3_._peg_._2397 or 1385856_._3_._peg_._2397 | -
Acyl-CoA:glycerone-phosphate O-acyltransferase | Glycerone-phosphate + Acyl-CoA <-> CoA + Acylglycerone phosphate | cytosol | 2.3.1.42 | 1385856_._3_._peg_._553 | -
sn-Glycero-3-phosphoethanolamine glycerophosphohydrolase | H2O + Glycerophosphoethanolamine <-> H+ + Glycerol-3-phosphate + Aminoethanol | cytosol | 3.1.4.2, 3.1.4.46 | 1385856_._3_._peg_._587 or 1385856_._3_._peg_._876 | -
CTP:sn-glycerol-3-phosphate cytidylyltransferase | CTP + Glycerol-3-phosphate <-> PPi + CDPglycerol | cytosol | 2.7.7.39 | 1385856_._3_._peg_._917 or 1385856_._3_._peg_._918 | -
ethanolamine ammonia-lyase (acetaldehyde-forming) | Aminoethanol <-> NH3 + Acetaldehyde | cytosol | 4.3.1.7 | 1385856_._3_._peg_._1033 | -
CTP:ethanolamine-phosphate cytidylyltransferase | CTP + Phosphoethanolamine <-> PPi + CDPethanolamine | cytosol | 2.7.7.14 | 1385856_._3_._peg_._3456 | -

Genes: 1385856_._3_._peg_._1033, 1385856_._3_._peg_._3386, 1385856_._3_._peg_._3387, 1385856_._3_._peg_._3388, 1385856_._3_._peg_._2397, 1385856_._3_._peg_._587, 1385856_._3_._peg_._876, 1385856_._3_._peg_._3456, 1385856_._3_._peg_._553, 1385856_._3_._peg_._917, 1385856_._3_._peg_._918

Subsystem: Glycerophospholipid metabolism